Cardiolipin Biosynthesis CL(18:2(9Z,12Z)/18:1(9Z)/22:5(4Z,7Z,10Z,13Z,16Z)/20:3(11Z,14Z,17Z)) (SMP0217542)

Organism: Homo sapiens
Category: Metabolic

Summary:
Cardiolipin (CL) is an important component of the inner mitochondrial membrane where it constitutes about 20% of the total lipid composition. It is essential for the optimal function of numerous enzymes that are involved in mitochondrial energy metabolism (Wikipedia). Cardiolipin biosynthesis occurs mainly in the mitochondria, but there also exists an alternative synthesis route for CDP-diacylglycerol that takes place in the endoplasmic reticulum. This second route may supplement this pathway. All membrane-localized enzymes are coloured dark green in the image. First, dihydroxyacetone phosphate (or glycerone phosphate) from glycolysis is used by the cytosolic enzyme glycerol-3-phosphate dehydrogenase [NAD(+)] to synthesize sn-glycerol 3-phosphate. Second, the mitochondrial outer membrane enzyme glycerol-3-phosphate acyltransferase esterifies an acyl-group to the sn-1 position of sn-glycerol 3-phosphate to form 1-acyl-sn-glycerol 3-phosphate (lysophosphatidic acid or LPA). Third, the enzyme 1-acyl-sn-glycerol-3-phosphate acyltransferase converts LPA into phosphatidic acid (PA or 1,2-diacyl-sn-glycerol 3-phosphate) by esterifying an acyl-group to the sn-2 position of the glycerol backbone. PA is then transferred to the inner mitochondrial membrane to continue cardiolipin synthesis. Fourth, magnesium-dependent phosphatidate cytidylyltransferase catalyzes the conversion of PA into CDP-diacylglycerol. Fifth, CDP-diacylglycerol--glycerol-3-phosphate 3-phosphatidyltransferase synthesizes phosphatidylglycerophosphate (PGP). Sixth, phosphatidylglycerophosphatase and protein-tyrosine phosphatase dephosphorylates PGP to form phosphatidylglycerol (PG). Last, cardiolipin synthase catalyzes the synthesis of cardiolipin by transferring a phosphatidyl group from a second CDP-diacylglycerol to PG. It requires a divalent metal cation cofactor.

References:
PMID 16678169, PMID 21173190, PMID 22409430, PMID 16460752, PMID 24549054, PMID 7772607, PMID 14702039, PMID 17974005